Pyrimidine catabolism in Escherichia coli P0304816 8
Subsystem of AGORA2 Escherichia coli P0304816 8, a genome-scale metabolic model of Escherichia coli P0304816 8, version 2.01. It holds 12 reactions and 7 genes.

1. Cytosine Deaminase, EC 3.5.4.1
   cytosine + H2O + H+ -> Ammonium + uracil  (cytosol)
   Genes: ECP03048168_RS01700

2. Pyrimidine-Nucleoside Phosphorylase (Uracil), EC 2.4.2.2, 2.4.2.3
   phosphate + Uridine <-> alpha-D-Ribose 1-phosphate + uracil  (cytosol)
   Genes: ECP03048168_RS20855

3. DUTP Diphosphatase, EC 3.6.1.-, 3.6.1.23, 3.6.1.9
   dUTP + H2O -> dUMP + H+ + Diphosphate  (cytosol)
   Genes: ECP03048168_RS19820

4. 5-Nucleotidase (dUMP), EC 3.1.3.5, 3.1.3.89
   dUMP + H2O -> Deoxyuridine + phosphate  (cytosol)
   Genes: ECP03048168_RS02410 or ECP03048168_RS14375

5. 5-Methylcytosine aminohydrolase, EC 3.5.4.1
   5-Methylcytosine + H2O + H+ -> Ammonium + Thymine  (cytosol)
   Genes: ECP03048168_RS01700

6. Thymidine Phosphorylase, EC 2.4.2.2, 2.4.2.4
   phosphate + Thymidine <-> 2-Deoxy-D-ribose 1-phosphate + Thymine  (cytosol)
   Genes: ECP03048168_RS24095

7. 5-Nucleotidase (UMP), EC 3.1.3.5
   H2O + UMP -> phosphate + Uridine  (cytosol)
   Genes: ECP03048168_RS02410

8. 5-Nucleotidase (dCMP), EC 3.1.3.5, 3.1.3.89
   dCMP + H2O -> Deoxycytidine + phosphate  (cytosol)
   Genes: ECP03048168_RS02410

9. Deoxycytidine Deaminase, EC 3.5.4.5
   Deoxycytidine + H2O + H+ -> Deoxyuridine + Ammonium  (cytosol)
   Genes: ECP03048168_RS11535

10. 5-Nucleotidase (CMP), EC 3.1.3.5, 3.1.3.91
   CMP + H2O -> Cytidine + phosphate  (cytosol)
   Genes: ECP03048168_RS02410

11. Cytidine Deaminase, EC 3.5.4.5
   Cytidine + H2O + H+ -> Ammonium + Uridine  (cytosol)
   Genes: ECP03048168_RS11535

12. 5-Nucleotidase (dTMP), EC 3.1.3.35, 3.1.3.5, 3.1.3.89
   dTMP + H2O -> phosphate + Thymidine  (cytosol)
   Genes: ECP03048168_RS02410

Genes: ECP03048168_RS01700, ECP03048168_RS11535, ECP03048168_RS19820, ECP03048168_RS02410, ECP03048168_RS14375, ECP03048168_RS20855, ECP03048168_RS24095